One subsystem of iJN1463 (areias03/tmCOM), a genome-scale metabolic model of an organism or community that the file does not name: 6 reactions.
The model file names no subsystems; reactions are grouped by the subsystem or pathway that their identifiers have in BiGG, VMH, KEGG or MetaCyc, so a group may be only a fragment of its pathway.

1. Nicotinic acid 6 Hydroxylase
   Nicotinate + 0.5 O2 => 6-Hydroxynicotinate  (cytosol)

2. 6 hydroxynicotinic acid monooxygenase, EC 1.14.13.114
   6-Hydroxynicotinate + 2 H+ + NADH + O2 => CO2 + 2,5-Dihydroxypyridine + H2O + NAD+  (cytosol)

3. 2 5 dihydroxypyridine dioxygenase, EC 1.13.11.9
   2,5-Dihydroxypyridine + O2 => H+ + N-Formyl maleamic acid  (cytosol)

4. N Formyl maleate deformylase, EC 3.5.1.106
   H2O + N-Formyl maleamic acid => Formate + H+ + Maleamate  (cytosol)

5. Pyrazinamidase, EC 3.5.1.107
   H2O + Maleamate => Maleate + Ammonium  (cytosol)

6. Maleate cis trans isomerase, EC 5.2.1.1
   Maleate <=> Fumarate  (cytosol)

Subsystem: Aromatic Compounds Degradation, Nicotinic acid pathway